786_O_Zielinski_2017_core (PhysiCelldFBA/dfba_sbml_models): Reactions with no subsystem
Organism: Homo sapiens
21 reactions and 15 genes.

- 2 Acetyl-CoA ⇌ Acetoacetyl-CoA + CoA in the cytosol. acetyl-CoA C-acetyltransferase, encoded by ACAT2.
- Acetoacetyl-CoA + Acetyl-CoA + H2O → CoA + H+ + Hydroxymethylglutaryl-CoA in the cytosol. Hydroxymethylglutaryl CoA synthase (ir), encoded by HMGCS1 or HMGCS1.
- 2 Acetyl-CoA ⇌ Acetoacetyl-CoA + CoA in the mitochondrion. acetyl-CoA C-acetyltransferase, mitochondrial, encoded by (HADHA and HADHB) or ACAT1.
- N6-(1,2-Dicarboxyethyl)-AMP → AMP + Fumarate in the cytosol. adenylosuccinate lyase, encoded by ADSL or ADSL.
- (S)-2-[5-Amino-1-(5-phospho-D-ribosyl)imidazole-4-carboxamido]succinate → 5-Amino-1-(5-Phospho-D-ribosyl)imidazole-4-carboxamide + Fumarate in the cytosol. adenylosuccinate lyase, encoded by ADSL or ADSL.
- L-Aspartate + Carbamoyl phosphate ⇌ N-Carbamoyl-L-aspartate + H+ + Phosphate in the cytosol. aspartate carbamoyltransferase (reversible), encoded by CAD.
- 4,4-dimethylcholesta-8,14,24-trienol + H+ + NADPH ⇌ 4,4-dimethylzymosterol + NADP+ in the endoplasmic reticulum. C-14 sterol reductase, encoded by TM7SF2.
- Acetyl-CoA + L-Carnitine ⇌ O-Acetylcarnitine + CoA in the cytosol. carnitine O-acetyltransferase, no gene assigned.
- CMP + CTP ⇌ 2 CDP in the cytosol. cytidylate kinase (CMP,CTP), encoded by CMPK1.
- L-Glutamate + H2O + NAD+ → 2-Oxoglutarate + H+ + NADH + Ammonium in the mitochondrion. glutamate dehydrogenase (NAD) (mitochondrial), encoded by GLUD2 or GLUD1.
- Isocitrate + NADP+ ⇌ 2-Oxoglutarate + CO2 + NADPH in the mitochondrion. Isocitrate dehydrogenase (NADP+), encoded by IDH2.
- H+ + Bicarbonate ⇌ carbonic acid in the cytosol. carboxylic acid dissociation, no gene assigned.
- H2O + Stearoyl-CoA (n-C18:0CoA) ⇌ CoA + H+ + octadecanoate (n-C18:0) in the cytosol. RE0344C, encoded by ACOT6 or ACOT1 or BAAT.
- 0.587929 L-Alanine [cytosol] + 0.38028 L-Arginine [cytosol] + 0.323313 L-Asparagine [cytosol] + 0.261396 L-Aspartate [cytosol] + 35 ATP [cytosol] + 0.000614778 cardiolipin (homo sapiens) [cytosol] + 0.0329278 CTP [cytosol] + 0.0010165 diacylglycerol (homo sapiens) [cytosol] + 0.0291149 dATP [cytosol] + 0.0195392 dCTP [cytosol] + 0.0194962 dGTP [cytosol] + 0.0290926 dTTP [cytosol] + 0.319051 L-Glutamine [cytosol] + 0.387401 L-Glutamate [cytosol] + 0.504294 Glycine [cytosol] + 0.0339559 glycogen, structure 2 (glycogenin-1,6-{7[1,4-Glc], 4[1,4-Glc]}) [cytosol] + 0.0551176 GTP [cytosol] + 35 H2O [cytosol] + 0.00816736 Hexadecanoate (n-C16:0) [cytosol] + 0.0032651 Hexadecenoate (n-C16:1) [cytosol] + 0.319813 L-Isoleucine [cytosol] + 0.548692 L-Leucine [cytosol] + 0.00243284 lysophosphatidylcholine (homo sapiens) [cytosol] + 0.552717 L-Lysine [cytosol] + 0.0014338 monoacylglycerol 2 (homo sapiens) [cytosol] + 0.00488557 octadecanoate (n-C18:0) [cytosol] + 0.0276592 octadecenoate (n-C18:1) [cytosol] + 0.010483 phosphatidic acid (homo sapiens) [cytosol] + 0.00493977 phosphatidylinositol (homo sapiens) [cytosol] + 0.0225312 Phosphatidylcholine (homo sapiens) [cytosol] + 0.0179348 phosphatidylethanolamine (homo sapiens) [cytosol] + 0.170743 L-Phenylalanine [cytosol] + 0.00670512 phosphatidylserine (homo sapiens) [cytosol] + 0.385852 L-Serine [cytosol] + 0.0100603 sphingomyelin (homo sapiens) [cytosol] + 0.378004 L-Threonine [cytosol] + 0.0398475 L-Tryptophan [cytosol] + 0.150141 L-Tyrosine [cytosol] + 0.062362 UTP [cytosol] + 0.385554 L-Valine [cytosol] + 0.23785 L-Proline [mitochondrion] + 0.0287422 Cholesterol [endoplasmic reticulum] + 0.0245386 cholesterol ester [endoplasmic reticulum] → 35 ADP [cytosol] + 35 H+ [cytosol] + 35 Phosphate [cytosol]. biomass_reaction, no gene assigned.
- H2O + Octadecenoyl-CoA (n-C18:1CoA) → CoA + H+ + octadecenoate (n-C18:1) in the cytosol. RE3245C, no gene assigned.
- FAD + H+ + NADH → FADH2 + NAD+ in the cytosol. RE3347C, no gene assigned.
- NAD+ + L-Threonine → H+ + NADH + L-2-Amino-3-oxobutanoate in the cytosol. THR3D, no gene assigned.
- 10-Formyltetrahydrofolate + H2O + NADP+ → CO2 + H+ + NADPH + 5,6,7,8-Tetrahydrofolate in the mitochondrion. FTHFDHm, no gene assigned.
- NADPH → H+ + NADP+ in the cytosol. DM_nadph[c], no gene assigned.
- NADPH → H+ + NADP+ in the mitochondrion. DM_nadph[m], no gene assigned.
- NADH + NADP+ → NAD+ + NADPH in the mitochondrion. DM_nadh_trans[m], no gene assigned.

Genes: ACAT2, HADHA, HADHB, ACAT1, ADSL, CAD, TM7SF2, CMPK1, GLUD2, GLUD1, HMGCS1, IDH2, ACOT6, ACOT1, BAAT